Pentose phosphate pathway in an organism or community that the file does not name
Subsystem of AAA028I14_SEED_model (joshamilton/Hamilton_acI_2017), a genome-scale metabolic model of an organism or community that the file does not name. It holds 4 reactions and 3 genes.
The model file names no subsystems; reactions are grouped by the subsystem or pathway that their identifiers have in BiGG, VMH, KEGG or MetaCyc, so a group may be only a fragment of its pathway.

reaction | equation | compartment | EC | gene rule | PMID
rxn01200_c0: Sedoheptulose-7-phosphate:D-glyceraldehyde-3-phosphate | Sedoheptulose7-phosphate + Glyceraldehyde3-phosphate ⇌ D-Xylulose5-phosphate + ribose-5-phosphate | cytosol_0 | 2.2.1.1 | AAA028I14_CDS_1137 | -
rxn00772_c0: ATP:D-ribose 5-phosphotransferase | D-Ribose + ATP ⇌ ADP + ribose-5-phosphate | cytosol_0 | 2.7.1.15 | AAA028I14_CDS_902 | -
rxn01333_c0: Sedoheptulose-7-phosphate:D-glyceraldehyde-3-phosphate | Sedoheptulose7-phosphate + Glyceraldehyde3-phosphate ⇌ D-Erythrose4-phosphate + D-fructose-6-phosphate | cytosol_0 | 2.2.1.2 | AAA028I14_CDS_1136 | -
rxn01987_c0: Deoxyribokinase | deoxyribose-5-phosphate + ADP ⇌ ATP + Thyminose | cytosol_0 | 2.7.1.15 | AAA028I14_CDS_902 | -